One subsystem of AGORA2 Lactobacillus rhamnosus Lc 705, a genome-scale metabolic model of Lactobacillus rhamnosus Lc 705, version 2.01: 4 reactions and 2 genes.
Reactions are grouped by the subsystem they have in other AGORA2 strains.

reaction | equation | compartment | EC | gene rule | PMID
Sepiapterin aminohydrolase | H2O + H+ + Sepiapterin <=> Ammonium + Xanthopterin-B2 | cytoplasm | - | LC705_RS00330 | -
6, 7-Dihydropteridine Reductase | 6,7-dihydrobiopterin + H+ + NADH => NAD+ + 5,6,7,8-tetrahydrobiopterin | cytoplasm | 1.5.1.34 | LC705_RS06965 | -
GTP Cyclohydrolase I | GTP + H2O => 7,8-dihydroneopterin 3-triphosphate(4-) + Formate + H+ | cytoplasm | 3.5.4.16 | - | -
NADPH:6, 7-Dihydropteridine Oxidoreductase Ec:1.5.1.34 | 6,7-dihydrobiopterin + H+ + NADPH => NADP+ + 5,6,7,8-tetrahydrobiopterin | cytoplasm | - | LC705_RS06965 | -

Subsystem: Tetrahydrobiopterin metabolism